SRR9205783.asm1 (Gibbons-Lab/2021_microbiome_course_data): Selenoamino acid metabolism
Organism: an organism or community that the file does not name
6 reactions and 6 genes.
The model file names no subsystems; reactions are grouped by the subsystem or pathway that their identifiers have in BiGG, VMH, KEGG or MetaCyc, so a group may be only a fragment of its pathway.

1. Se-Adenosylselenohomocysteine hydrolase (SEAHCYSHYD), EC 3.3.1.1
   H2O + Se-Adenosylselenohomocysteine -> Adenosine + Selenohomocysteine  (cytosol)
   Genes: k141_28_31

2. Se-Adenosylselenohomocysteine hydrolase (SEAHCYSHYD_1), EC 3.3.1.1
   H2O + Se-Adenosylselenohomocysteine <-> Adenosine + Selenohomocysteine  (cytosol)
   Genes: k141_28_31

3. Selenate adenylyltransferase (SELADT), EC 2.7.7.4
   ATP + H+ + Selenate -> Adenylylselenate + Diphosphate  (cytosol)
   Genes: k141_3_24 or (k141_3_22 and k141_3_23)

4. Adenylyl-selenate kinase (ADSELK), EC 2.7.1.25
   Adenylylselenate + ATP -> 3'-Phosphoadenylylselenate + ADP + H+  (cytosol)
   Genes: k141_3_24 or (k141_3_22 and k141_3_23)

5. O3-Acetyl-L-serine acetate-lyase (adding hydrogen sulfide), cytosol (ACSERL), EC 2.5.1.47
   O-Acetyl-L-serine + Selenide -> Acetate + Selenocysteine  (cytosol)
   Genes: k141_6_7

6. Selenocysteine lyase (nadph) (SELCYSLY3)
   Nicotinamide adenine dinucleotide phosphate - reduced + Selenocysteine -> L-Alanine + Nicotinamide adenine dinucleotide phosphate + Selenide  (cytosol)
   Genes: k141_122_83

Genes: k141_6_7, k141_3_24, k141_3_22, k141_3_23, k141_28_31, k141_122_83